Pyrimidine metabolism in Streptococcus sp. FDAARGOS_522
Subsystem of 2420310.3 (emmamglass/Bacterial_Pathogens_GENRE_Database), a genome-scale metabolic model of Streptococcus sp. FDAARGOS_522. It holds 71 reactions and 77 genes.
The model file names no subsystems; reactions are grouped by the subsystem or pathway that their identifiers have in BiGG, VMH, KEGG or MetaCyc, so a group may be only a fragment of its pathway.
Identifiers like sagm:BSA_11170 are KEGG genes, often of other species, which seem to stand in for this genome's matching genes.

1. CARBPSYN-RXN (rxn38060_c), EC 6.3.5.5
   L-Glutamine + H2CO3 + H2O + 2 ATP → Carbamoylphosphate + 2 ADP + Phosphate + L-Glutamate + 2 H+  (cytosol)
   Genes: sagm:BSA_11170 or sagm:BSA_11160 or sak:SAK_1396 or haxi:HAALTHF_04080n or sak:SAK_1395

2. ASPCARBTRANS-RXN (rxn35448_c), EC 2.1.3.2
   L-Aspartate + Carbamoylphosphate → N-Carbamoyl-L-aspartate + Phosphate + H+  (cytosol)
   Genes: sagm:BSA_11180 or smag:AN936_04810

3. Dihydroorotase (rxn35449_c), EC 3.5.2.3
   H+ + N-Carbamoyl-L-aspartate ⇌ H2O + S-Dihydroorotate  (cytosol)
   Genes: sagm:BSA_11190

4. Dihydroorotate Dehydrogenase (Ambiguous) (rxn38082_c), EC 1.3.3.1, 1.3.98.1
   S-Dihydroorotate + O2 → H2O2 + Orotate  (cytosol)
   Genes: sagm:BSA_5950

5. (S)-Dihydroorotate:Nad+ Oxidoreductase (rxn01361_c), EC 1.3.1.14, 1.3.3.2
   NAD + S-Dihydroorotate ⇌ NADH + H+ + Orotate  (cytosol)
   Genes: bbev:BBEV_1890

6. OPRT (rxn38243_c), EC 2.4.2.10
   PPi + H+ + Orotidylic acid ⇌ PRPP + Orotate  (cytosol)
   Genes: sagm:BSA_11200

7. UMP diphosphorylase (rxn29942_c), EC 2.4.2.9
   Uracil + PRPP → PPi + H+ + UMP  (cytosol)
   Genes: sag:SAG1586 or sag:SAG1364

8. Rxnqt-4150 (rxn31059_c), EC 3.1.3.5
   UMP + H2O → Uridine + Phosphate  (cytosol)
   Genes: paee:R70331_06225 or sagm:BSA_14120 or bih:BIP78_1623 or llm:llmg_0192

9. Cytidine Deaminase (rxn33463_c), EC 3.5.4.5
   H2O + H+ + Cytidine ⇌ NH3 + Uridine  (cytosol)
   Genes: sag:SAG0953 or sagp:V193_04415

10. Uridine:Phosphate Alpha-D-Ribosyltransferase (rxn01366_c), EC 2.4.2.2, 2.4.2.3
   Phosphate + Uridine ⇌ Uracil + Ribose 1-phosphate  (cytosol)
   Genes: glo:Glov_2578 or spy:SPy_1869

11. deoxyuridine:orthophosphate 2-deoxy-D-ribosyltransferase (rxn01799_c), EC 2.4.2.1, 2.4.2.23, 2.4.2.3
   Phosphate + Deoxyuridine ⇌ Uracil + deoxyribose-1-phosphate  (cytosol)
   Genes: sag:SAG1178 or glo:Glov_2578 or sagm:BSA_12590 or spy:SPy_1869

12. ITP:uridine 5'-phosphotransferase (rxn00715_c), EC 2.7.1.48
   ITP + Uridine ⇌ H+ + IDP + UMP  (cytosol)
   Genes: sag:SAG0826

13. ITP:cytidine 5'-phosphotransferase (rxn00707_c), EC 2.7.1.48
   ITP + Cytidine ⇌ CMP + H+ + IDP  (cytosol)
   Genes: sag:SAG0826

14. Ump Kinase (rxn32095_c), EC 2.7.4.14, 2.7.4.22, 2.7.4.4
   ATP + H+ + UMP ⇌ ADP + UDP  (cytosol)
   Genes: sak:SAK_1418 or sag:SAG1513

15. dUTP:uridine 5'-phosphotransferase (rxn01679_c), EC 2.7.1.48
   Uridine + dUTP ⇌ H+ + UMP + dUDP  (cytosol)
   Genes: sag:SAG0826

16. dGTP:uridine 5'-phosphotransferase (rxn01370_c), EC 2.7.1.48
   dGTP + Uridine ⇌ H+ + UMP + dGDP  (cytosol)
   Genes: sag:SAG0826

17. GTP:uridine 5'-phosphotransferase (rxn38833_c), EC 2.7.1.48
   GTP + Uridine ⇌ GDP + H+ + UMP  (cytosol)
   Genes: sag:SAG0826

18. UTP:uridine 5'-phosphotransferase (rxn00712_c), EC 2.7.1.48
   UTP + Uridine ⇌ UDP + H+ + UMP  (cytosol)
   Genes: sag:SAG0826

19. dCTP:uridine 5'-phosphotransferase (rxn01674_c), EC 2.7.1.48
   Uridine + dCTP ⇌ H+ + UMP + dCDP  (cytosol)
   Genes: sag:SAG0826

20. dTTP:uridine 5'-phosphotransferase (rxn01516_c), EC 2.7.1.48
   Uridine + TTP ⇌ H+ + UMP + dTDP  (cytosol)
   Genes: sag:SAG0826

21. ATP:uridine 5'-phosphotransferase (rxn38831_c), EC 2.7.1.48
   ATP + Uridine ⇌ ADP + H+ + UMP  (cytosol)
   Genes: sag:SAG0826

22. dATP:uridine 5'-phosphotransferase (rxn01129_c), EC 2.7.1.48
   dATP + Uridine ⇌ H+ + UMP + dADP  (cytosol)
   Genes: sag:SAG0826

23. dATP:cytidine 5'-phosphotransferase (rxn01128_c), EC 2.7.1.48
   dATP + Cytidine ⇌ CMP + H+ + dADP  (cytosol)
   Genes: sag:SAG0826

24. Thymidylate Kinase (rxn33672_c), EC 2.7.4.12, 2.7.4.13, 2.7.4.9
   dTMP + ATP + H+ ⇌ dTDP + ADP  (cytosol)
   Genes: sagm:BSA_16390 or nhi:B1s21160_00095

25. Dtdp Phosphotransferase (rxn32898_c), EC 2.7.4.6
   ATP + dTDP ⇌ ADP + TTP  (cytosol)
   Genes: sag:SAG0905

26. dTTP:cytidine 5'-phosphotransferase (rxn01515_c), EC 2.7.1.48
   TTP + Cytidine ⇌ CMP + H+ + dTDP  (cytosol)
   Genes: sag:SAG0826

27. Cytidylate Kinase (rxn28376_c), EC 2.7.4.14, 2.7.4.25
   ATP + H+ + dCMP ⇌ dCDP + ADP  (cytosol)
   Genes: sak:SAK_1418

28. 2'-Deoxycytidine diphosphate:oxidized-thioredoxin 2'-oxidoreductase (rxn30430_c), EC 1.17.4.1
   CDP + trdrd ⇌ H2O + dCDP + trdox  (cytosol)
   Genes: jpo:G7058_09485 or sagm:BSA_9060 or sage:EN72_02505 or sag:SAG0418 or abi:Aboo_1160 or sag:SAG0819

29. Dcdp Phosphotransferase (rxn32308_c), EC 2.7.4.6
   ATP + dCDP ⇌ ADP + dCTP  (cytosol)
   Genes: sag:SAG0905

30. 2'-Deoxyuridine 5'-Triphosphate:Oxydized-Thioredoxin 2'-Oxidoreductase (rxn05235_c), EC 1.17.4.2
   CTP + trdrd ⇌ H2O + dCTP + trdox  (cytosol)
   Genes: cst:CLOST_2257

31. dCTP:cytidine 5'-phosphotransferase (rxn01705_c), EC 2.7.1.48
   dCTP + Cytidine ⇌ CMP + H+ + dCDP  (cytosol)
   Genes: sag:SAG0826

32. Thioredoxin Reductase (Nadph) (rxn32758_c), EC 1.6.4.5, 1.8.1.9
   trdox + NADPH + H+ ⇌ trdrd + NADP  (cytosol)
   Genes: sag:SAG0294 or mhad:B586_16720 or taci:TDSAC_0959 or bprc:D521_1445 or mcl:MCCL_1130 or mkn:MKAN_27165

33. 2'-Deoxyuridine 5'-diphosphate:oxidized-thioredoxin (rxn30431_c), EC 1.17.4.1
   UDP + trdrd ⇌ H2O + dUDP + trdox  (cytosol)
   Genes: jpo:G7058_09485 or sagm:BSA_9060 or sage:EN72_02505 or sag:SAG0418 or abi:Aboo_1160 or sag:SAG0819

34. ATP:dUMP phosphotransferase (rxn30447_c), EC 2.7.4.4, 2.7.4.9
   dUMP + ATP + H+ ⇌ dUDP + ADP  (cytosol)
   Genes: sagm:BSA_16390 or nhi:B1s21160_00095

35. Dudp Phosphotransferase (rxn33340_c), EC 2.7.4.6
   ATP + dUDP ⇌ ADP + dUTP  (cytosol)
   Genes: sag:SAG0905

36. Dutp Pyrophosphatase (rxn32257_c), EC 3.6.1.19, 3.6.1.23
   dUTP + H2O → PPi + 2 H+ + dUMP  (cytosol)
   Genes: ntr:B0W44_04475 or sag:SAG0109 or aaxa:NCTC10138_00612 or sag:SAG1599

37. 5'-Nucleotidase (Dump) (rxn29956_c), EC 3.1.3.5
   H2O + dUMP → Deoxyuridine + Phosphate  (cytosol)
   Genes: paee:R70331_06225 or sagm:BSA_14120 or bih:BIP78_1623 or llm:llmg_0192

38. Deoxycytidine aminohydrolase (rxn01800_c), EC 3.5.4.14, 3.5.4.5
   H2O + H+ + Deoxycytidine ⇌ NH3 + Deoxyuridine  (cytosol)
   Genes: sag:SAG0953 or sagp:V193_04415

39. ATP:deoxyuridine 5'-phosphotransferase (rxn01518_c), EC 2.7.1.21
   ATP + Deoxyuridine ⇌ ADP + H+ + dUMP  (cytosol)
   Genes: sagm:BSA_11480

40. 5,10-Methylenetetrahydrofolate:dUMP C-methyltransferase (rxn32556_c), EC 2.1.1.45
   5-10-Methylenetetrahydrofolate + dUMP → Dihydrofolate + dTMP  (cytosol)
   Genes: san:ThyA

41. 5'-nucleotidase (dTMP) (rxn29955_c), EC 3.1.3.35, 3.1.3.5
   H2O + dTMP → Thymidine + Phosphate  (cytosol)
   Genes: paee:R70331_06225 or sagm:BSA_14120 or bih:BIP78_1623 or llm:llmg_0192

42. ATP:thymidine 5'-phosphotransferase (rxn01143_c), EC 2.7.1.21
   Thymidine + ATP ⇌ dTMP + ADP + H+  (cytosol)
   Genes: sagm:BSA_11480

43. Dcmp Aminohydrolase (rxn31917_c), EC 3.5.4.12
   H2O + H+ + dCMP ⇌ NH3 + dUMP  (cytosol)
   Genes: sag:SAG1704

44. 2'-Deoxyuridine 5'-Triphosphate:Oxydized-Thioredoxin 2'-Oxidoreductase (rxn05236_c), EC 1.17.4.2
   UTP + trdrd ⇌ H2O + dUTP + trdox  (cytosol)
   Genes: cst:CLOST_2257

45. dUTP:cytidine 5'-phosphotransferase (rxn01706_c), EC 2.7.1.48
   dUTP + Cytidine ⇌ CMP + H+ + dUDP  (cytosol)
   Genes: sag:SAG0826

46. dGTP:cytidine 5'-phosphotransferase (rxn01510_c), EC 2.7.1.48
   dGTP + Cytidine ⇌ CMP + H+ + dGDP  (cytosol)
   Genes: sag:SAG0826

47. Deoxycytidine Triphosphate:Dna Deoxynucleotidyltransferase (Dna-Directed) (rxn05818_c), EC 2.7.7.7
   PPi → dCTP  (cytosol)
   Genes: hcv:FTV88_1571 or rrs:RoseRS_1899 or sag:SAG0002 or sak:SAK_1324 or epo:Epro_0972 or sagm:BSA_19280 or sag:SAG0787 or rbar:AWN76_001780 or salq:SYNTR_2004 or sak:SAK_1773 or sag:SAG0939 or san:gbs1625 or sag:SAG0828 or sag:SAG0389

48. Deoxythymidine Triphosphate:Dna Deoxynucleotidyltransferase (Dna-Directed) (rxn05819_c), EC 2.7.7.7
   PPi → TTP  (cytosol)
   Genes: hcv:FTV88_1571 or rrs:RoseRS_1899 or sag:SAG0002 or sak:SAK_1324 or epo:Epro_0972 or sagm:BSA_19280 or sag:SAG0787 or rbar:AWN76_001780 or salq:SYNTR_2004 or sak:SAK_1773 or sag:SAG0939 or san:gbs1625 or sag:SAG0828 or sag:SAG0389

49. UTP:RNA uridylyltransferase (rxn05848_c), EC 2.7.7.48, 2.7.7.52, 2.7.7.6
   PPi → UTP  (cytosol)
   Genes: sag:SAG0084 or sagm:BSA_2170 or coo:CCU_27490 or sag:SAG0161 or sag:SAG0314 or sags:SaSA20_0104

50. CTP synthase (rxn33242_c), EC 6.3.4.2
   H2O + ATP + L-Glutamine + UTP → ADP + Phosphate + L-Glutamate + CTP + 2 H+  (cytosol)
   Genes: sag:SAG0107

51. ATP:CDP phosphotransferase (rxn32981_c), EC 2.7.4.6
   ATP + CDP ⇌ ADP + CTP  (cytosol)
   Genes: sag:SAG0905

52. Utp:Ammonia Ligase (Adp-Forming) (rxn32058_c), EC 6.3.4.2
   ATP + NH3 + UTP → ADP + Phosphate + CTP + 2 H+  (cytosol)
   Genes: sag:SAG0107

53. ATP:UDP phosphotransferase (rxn33550_c), EC 2.7.4.6
   ATP + UDP ⇌ ADP + UTP  (cytosol)
   Genes: sag:SAG0905

54. UTP:cytidine 5'-phosphotransferase (rxn00368_c), EC 2.7.1.48
   UTP + Cytidine ⇌ UDP + CMP + H+  (cytosol)
   Genes: sag:SAG0826

55. Ctp:Rna Cytidylyltransferase (Dna-Directed) (rxn05847_c), EC 2.7.7.48, 2.7.7.6
   PPi → CTP  (cytosol)
   Genes: sag:SAG0084 or sagm:BSA_2170 or coo:CCU_27490 or sag:SAG0161 or sag:SAG0314 or sags:SaSA20_0104

56. 5'-Nucleotidase (Dcmp) (rxn29952_c), EC 3.1.3.-, 3.1.3.5
   dCMP + H2O → Deoxycytidine + Phosphate  (cytosol)
   Genes: paee:R70331_06225 or sagm:BSA_14120 or bih:BIP78_1623 or llm:llmg_0192

57. Cytidine-5'-Monophosphate Phosphohydrolase (rxn32982_c), EC 3.1.3.5, 3.1.3.91
   CMP + H2O → Cytidine + Phosphate  (cytosol)
   Genes: paee:R70331_06225 or sagm:BSA_14120 or bih:BIP78_1623 or llm:llmg_0192

58. ATP:cytidine 5'-phosphotransferase (rxn00365_c), EC 2.7.1.-, 2.7.1.213, 2.7.1.48
   ATP + Cytidine ⇌ ADP + CMP + H+  (cytosol)
   Genes: sag:SAG0826

59. GTP:cytidine 5'-phosphotransferase (rxn00369_c), EC 2.7.1.-, 2.7.1.48
   GTP + Cytidine ⇌ GDP + CMP + H+  (cytosol)
   Genes: sag:SAG0826

60. Cytidylate Kinase (rxn27766_c), EC 2.7.4.14, 2.7.4.25
   ATP + CMP + H+ ⇌ CDP + ADP  (cytosol)
   Genes: sak:SAK_1418

61. 2',3'-Cyclic UMP 3'-nucleotidohydrolase (rxn19341_c), EC 3.1.4.16
   2',3'-Cyclic UMP + H2O ⇌ 3'-UMP + H+  (cytosol)
   Genes: sagm:BSA_19580

62. 3'-nucleotidase (3'-UMP) (rxn17767_c), EC 3.1.3.6
   H2O + 3'-UMP → Phosphate + Uridine  (cytosol)
   Genes: sagm:BSA_19580

63. 2',3'-Cyclic CMP 3'-nucleotidohydrolase (rxn19340_c), EC 3.1.4.16
   2',3'-Cyclic CMP + H2O ⇌ 3'-CMP + H+  (cytosol)
   Genes: sagm:BSA_19580

64. 3'-nucleotidase (3'-cMP) (rxn17766_c), EC 3.1.3.6
   H2O + 3'-CMP → Phosphate + Cytidine  (cytosol)
   Genes: sagm:BSA_19580

65. ODCase (rxn38244_c), EC 4.1.1.23
   Orotidylic acid + H+ → CO2 + UMP  (cytosol)
   Genes: sagm:BSA_11210

66. (Z)-3-ureidoacrylate-peracid amidohydrolase (rxn16794_c), EC 3.5.1.-, 3.5.1.110
   (2Z)-3-(carbamoylamino)prop-2-eneperoxoic acid + H2O ⇌ (2Z)-3-aminoprop-2-eneperoxoic acid + H+ + Carbamate  (cytosol)
   Genes: nfn:NFRAN_0219

67. Ureidoacrylate Amidohydrolase (rxn16826_c), EC 3.5.1.110
   (2Z)-3-(carbamoylamino)prop-2-enoate + H2O → (2Z)-3-aminoprop-2-enoate + H+ + Carbamate  (cytosol)
   Genes: nfn:NFRAN_0219

68. 3-Hydroxypropionate:Nadp+ Oxidoreductase (rxn16149_c), EC 1.1.1.-, 1.1.1.298
   Hydracrylic acid + NADP ⇌ 3-Oxopropanoate + NADPH + H+  (cytosol)
   Genes: sagm:BSA_11600

69. Polyribonucleotide:Phosphate Uridylyltransferase (rxn05843_c), EC 2.7.7.8
   Phosphate → UDP  (cytosol)
   Genes: sdq:SDSE167_0266 or cso:CLS_37830 or sak:SAK_0266

70. Polyribonucleotide:Phosphate Cytidylyltransferase (rxn05845_c), EC 2.7.7.8
   Phosphate → CDP  (cytosol)
   Genes: sdq:SDSE167_0266 or cso:CLS_37830 or sak:SAK_0266

71. Atp:2'-Deoxy-5-Hydroxymethylcytidine-5'-Diphosphate Phosphotransferase (rxn00107_c), EC 2.7.4.6
   2'-Deoxy-5-hydroxymethylcytidine-5'-diphosphate + ATP ⇌ 2'-Deoxy-5-hydroxymethylcytidine-5'-triphosphate + ADP  (cytosol)
   Genes: sag:SAG0905